The Consensus Genome-Scale Metabolic Model of Yeast (hongzhonglu/digital_cell_course): Inositol phosphate metabolism (part 1 of 2)
Organism: Saccharomyces cerevisiae S288C
136 reactions and 18 genes.

- 4-diphospho-1D-myo-inositol pentakisphosphate + H2O => H+ + myo-inositol hexakisphosphate + phosphate in the cytoplasm. 4PP-IP5 depyrophosphorylation to IP6 (EC 2.7.4.21, 2.7.4.24, 3.6.1.52, 3.6.1.60), encoded by VIP1 [YLR410W] or DDP1 [YOR163W]. PMID 17412958. model.S(601,56) curated (PR #222) | rxnDirection curated (PR #227)
- 5-diphospho-1D-myo-inositol pentakisphosphate + H2O => H+ + myo-inositol hexakisphosphate + phosphate in the cytoplasm. 5-diphosphoinositol-1,2,3,4,6-pentakisphosphate diphosphohydrolase (EC 3.6.1.52, 3.6.1.60), encoded by DDP1 [YOR163W]. PMID 10419486. model.S(601,65) curated (PR #222)
- 5-diphospho-1D-myo-inositol pentakisphosphate + 2 H+ + phosphate <=> 4,5-bis(diphospho)-1D-myo-inositol tetrakisphosphate + H2O in the cytoplasm. 5PP-IP5 pyrophosphorylation to 4,5-PP2-IP4 (EC 2.7.4.21, 2.7.4.24), encoded by VIP1 [YLR410W]. PMID 17412958.
- 5-diphospho-1D-myo-inositol pentakisphosphate + 2 H+ + phosphate <=> 5,6-bis(diphospho)-1D-myo-inositol tetrakisphosphate + H2O in the cytoplasm. 5PP-IP5 pyrophosphorylation to 5,6-PP2-IP4 (EC 2.7.4.21, 2.7.4.24), encoded by VIP1 [YLR410W]. PMID 17412958.
- 5,6-bis(diphospho)-1D-myo-inositol tetrakisphosphate + 3 H2O => 3 H+ + myo-inositol 1,3,4,5,6-pentakisphosphate + 3 phosphate in the cytoplasm. diphosphoinositol-1,3,4,6-tetrakisphosphate diphosphohydrolase (EC 3.6.1.52, 3.6.1.60), encoded by DDP1 [YOR163W]. PMID 10419486. model.S(601,314) curated (PR #222)
- 6-diphospho-1D-myo-inositol pentakisphosphate + H2O => H+ + myo-inositol hexakisphosphate + phosphate in the cytoplasm. 6PP-IP5 depyrophosphorylation to IP6 (EC 2.7.4.21, 2.7.4.24, 3.6.1.52, 3.6.1.60), encoded by VIP1 [YLR410W] or DDP1 [YOR163W]. PMID 17412958. model.S(601,75) curated (PR #222) | rxnDirection curated (PR #227)
- D-glucose 6-phosphate => 1D-myo-inositol 1-phosphate in the cytoplasm. myo-inositol-1-phosphate synthase (EC 5.5.1.4), encoded by INO1 [YJL153C].
- 1D-myo-inositol 1-phosphate + H2O => myo-inositol + phosphate in the cytoplasm. myo-inositol 1-phosphatase (EC 3.1.3.25), encoded by INM2 [YDR287W] or INM1 [YHR046C]. PMID 10844654.
- CDP-diacylglycerol (1-16:0, 2-16:1) + myo-inositol => 2 H+ + CMP + 1-phosphatidyl-1D-myo-inositol (1-16:0, 2-16:1) in the endoplasmic reticulum membrane. PI synthase (1-16:0, 2-16:1), ER membrane (EC 2.7.8.11), encoded by PIS1 [YPR113W]. PMID 22345606. model.S(1281,1146) curated (PR #222)
- CDP-diacylglycerol (1-16:1, 2-16:1) + myo-inositol => 2 H+ + CMP + 1-phosphatidyl-1D-myo-inositol (1-16:1, 2-16:1) in the endoplasmic reticulum membrane. PI synthase (1-16:1, 2-16:1), ER membrane (EC 2.7.8.11), encoded by PIS1 [YPR113W]. PMID 22345606. model.S(1281,1147) curated (PR #222)
- CDP-diacylglycerol (1-18:0, 2-16:1) + myo-inositol => 2 H+ + CMP + 1-phosphatidyl-1D-myo-inositol (1-18:0, 2-16:1) in the endoplasmic reticulum membrane. PI synthase (1-18:0, 2-16:1), ER membrane (EC 2.7.8.11), encoded by PIS1 [YPR113W]. PMID 22345606. model.S(1281,1148) curated (PR #222)
- CDP-diacylglycerol (1-18:1, 2-16:1) + myo-inositol => 2 H+ + CMP + 1-phosphatidyl-1D-myo-inositol (1-18:1, 2-16:1) in the endoplasmic reticulum membrane. PI synthase (1-18:1, 2-16:1), ER membrane (EC 2.7.8.11), encoded by PIS1 [YPR113W]. PMID 22345606. model.S(1281,1149) curated (PR #222)
- CDP-diacylglycerol (1-16:0, 2-18:1) + myo-inositol => 2 H+ + CMP + 1-phosphatidyl-1D-myo-inositol (1-16:0, 2-18:1) in the endoplasmic reticulum membrane. PI synthase (1-16:0, 2-18:1), ER membrane (EC 2.7.8.11), encoded by PIS1 [YPR113W]. PMID 22345606. model.S(1281,1150) curated (PR #222)
- CDP-diacylglycerol (1-16:1, 2-18:1) + myo-inositol => 2 H+ + CMP + 1-phosphatidyl-1D-myo-inositol (1-16:1, 2-18:1) in the endoplasmic reticulum membrane. PI synthase (1-16:1, 2-18:1), ER membrane (EC 2.7.8.11), encoded by PIS1 [YPR113W]. PMID 22345606. model.S(1281,1151) curated (PR #222)
- CDP-diacylglycerol (1-18:0, 2-18:1) + myo-inositol => 2 H+ + CMP + 1-phosphatidyl-1D-myo-inositol (1-18:0, 2-18:1) in the endoplasmic reticulum membrane. PI synthase (1-18:0, 2-18:1), ER membrane (EC 2.7.8.11), encoded by PIS1 [YPR113W]. PMID 22345606. model.S(1281,1152) curated (PR #222)
- CDP-diacylglycerol (1-18:1, 2-18:1) + myo-inositol => 2 H+ + CMP + 1-phosphatidyl-1D-myo-inositol (1-18:1, 2-18:1) in the endoplasmic reticulum membrane. PI synthase (1-18:1, 2-18:1), ER membrane (EC 2.7.8.11), encoded by PIS1 [YPR113W]. PMID 22345606. model.S(1281,1153) curated (PR #222)
- H+ + 1-phosphatidyl-1D-myo-inositol (1-16:0, 2-16:1) + ATP => ADP + 1-phosphatidyl-1D-myo-inositol 3-phosphate (1-16:0, 2-16:1) in the vacuolar membrane. phosphatidylinositol 3-kinase (1-16:0, 2-16:1), vacuolar membrane (EC 2.7.1.137, 2.7.11.1), encoded by (VPS15 [YBR097W] and VPS34 [YLR240W]) or (VPS15 [YBR097W] and VPS34 [YLR240W] and VPS30 [YPL120W] and VPS38 [YLR360W]) or (VPS15 [YBR097W] and VPS34 [YLR240W] and ATG14 [YBR128C] and VPS30 [YPL120W] and ATG38 [YLR211C]). PMID 22345606. model.S(1658,1536) curated (PR #222)
- H+ + ATP + 1-phosphatidyl-1D-myo-inositol (1-16:1, 2-16:1) => ADP + 1-phosphatidyl-1D-myo-inositol 3-phosphate (1-16:1, 2-16:1) in the vacuolar membrane. phosphatidylinositol 3-kinase (1-16:1, 2-16:1), vacuolar membrane (EC 2.7.1.137, 2.7.11.1), encoded by (VPS15 [YBR097W] and VPS34 [YLR240W]) or (VPS15 [YBR097W] and VPS34 [YLR240W] and VPS30 [YPL120W] and VPS38 [YLR360W]) or (VPS15 [YBR097W] and VPS34 [YLR240W] and ATG14 [YBR128C] and VPS30 [YPL120W] and ATG38 [YLR211C]). PMID 22345606. model.S(1658,1537) curated (PR #222)
- H+ + ATP + 1-phosphatidyl-1D-myo-inositol (1-18:0, 2-16:1) => ADP + 1-phosphatidyl-1D-myo-inositol 3-phosphate (1-18:0, 2-16:1) in the vacuolar membrane. phosphatidylinositol 3-kinase (1-18:0, 2-16:1), vacuolar membrane (EC 2.7.1.137, 2.7.11.1), encoded by (VPS15 [YBR097W] and VPS34 [YLR240W]) or (VPS15 [YBR097W] and VPS34 [YLR240W] and VPS30 [YPL120W] and VPS38 [YLR360W]) or (VPS15 [YBR097W] and VPS34 [YLR240W] and ATG14 [YBR128C] and VPS30 [YPL120W] and ATG38 [YLR211C]). PMID 22345606. model.S(1658,1538) curated (PR #222)
- H+ + ATP + 1-phosphatidyl-1D-myo-inositol (1-18:1, 2-16:1) => ADP + 1-phosphatidyl-1D-myo-inositol 3-phosphate (1-18:1, 2-16:1) in the vacuolar membrane. phosphatidylinositol 3-kinase (1-18:1, 2-16:1), vacuolar membrane (EC 2.7.1.137, 2.7.11.1), encoded by (VPS15 [YBR097W] and VPS34 [YLR240W]) or (VPS15 [YBR097W] and VPS34 [YLR240W] and VPS30 [YPL120W] and VPS38 [YLR360W]) or (VPS15 [YBR097W] and VPS34 [YLR240W] and ATG14 [YBR128C] and VPS30 [YPL120W] and ATG38 [YLR211C]). PMID 22345606. model.S(1658,1539) curated (PR #222)
- H+ + ATP + 1-phosphatidyl-1D-myo-inositol (1-16:0, 2-18:1) => ADP + 1-phosphatidyl-1D-myo-inositol 3-phosphate (1-16:0, 2-18:1) in the vacuolar membrane. phosphatidylinositol 3-kinase (1-16:0, 2-18:1), vacuolar membrane (EC 2.7.1.137, 2.7.11.1), encoded by (VPS15 [YBR097W] and VPS34 [YLR240W]) or (VPS15 [YBR097W] and VPS34 [YLR240W] and VPS30 [YPL120W] and VPS38 [YLR360W]) or (VPS15 [YBR097W] and VPS34 [YLR240W] and ATG14 [YBR128C] and VPS30 [YPL120W] and ATG38 [YLR211C]). PMID 22345606. model.S(1658,1540) curated (PR #222)
- H+ + ATP + 1-phosphatidyl-1D-myo-inositol (1-16:1, 2-18:1) => ADP + 1-phosphatidyl-1D-myo-inositol 3-phosphate (1-16:1, 2-18:1) in the vacuolar membrane. phosphatidylinositol 3-kinase (1-16:1, 2-18:1), vacuolar membrane (EC 2.7.1.137, 2.7.11.1), encoded by (VPS15 [YBR097W] and VPS34 [YLR240W]) or (VPS15 [YBR097W] and VPS34 [YLR240W] and VPS30 [YPL120W] and VPS38 [YLR360W]) or (VPS15 [YBR097W] and VPS34 [YLR240W] and ATG14 [YBR128C] and VPS30 [YPL120W] and ATG38 [YLR211C]). PMID 22345606. model.S(1658,1541) curated (PR #222)
- H+ + ATP + 1-phosphatidyl-1D-myo-inositol (1-18:0, 2-18:1) => ADP + 1-phosphatidyl-1D-myo-inositol 3-phosphate (1-18:0, 2-18:1) in the vacuolar membrane. phosphatidylinositol 3-kinase (1-18:0, 2-18:1), vacuolar membrane (EC 2.7.1.137, 2.7.11.1), encoded by (VPS15 [YBR097W] and VPS34 [YLR240W]) or (VPS15 [YBR097W] and VPS34 [YLR240W] and VPS30 [YPL120W] and VPS38 [YLR360W]) or (VPS15 [YBR097W] and VPS34 [YLR240W] and ATG14 [YBR128C] and VPS30 [YPL120W] and ATG38 [YLR211C]). PMID 22345606. model.S(1658,1542) curated (PR #222)
- H+ + ATP + 1-phosphatidyl-1D-myo-inositol (1-18:1, 2-18:1) => ADP + 1-phosphatidyl-1D-myo-inositol 3-phosphate (1-18:1, 2-18:1) in the vacuolar membrane. phosphatidylinositol 3-kinase (1-18:1, 2-18:1), vacuolar membrane (EC 2.7.1.137, 2.7.11.1), encoded by (VPS15 [YBR097W] and VPS34 [YLR240W]) or (VPS15 [YBR097W] and VPS34 [YLR240W] and VPS30 [YPL120W] and VPS38 [YLR360W]) or (VPS15 [YBR097W] and VPS34 [YLR240W] and ATG14 [YBR128C] and VPS30 [YPL120W] and ATG38 [YLR211C]). PMID 22345606. model.S(1658,1543) curated (PR #222)
- ATP + H+ + 1-phosphatidyl-1D-myo-inositol 4-phosphate (1-16:0, 2-16:1) => ADP + 1-phosphatidyl-1D-myo-inositol 4,5-bisphosphate (1-16:0, 2-16:1) in the nucleus. PI 4-P 5-kinase (1-16:0, 2-16:1), nucleus (EC 2.7.1.68), encoded by MSS4 [YDR208W]. PMID 22345606. model.S(607,1544) curated (PR #222)
- ATP + H+ + 1-phosphatidyl-1D-myo-inositol 4-phosphate (1-16:1, 2-16:1) => ADP + 1-phosphatidyl-1D-myo-inositol 4,5-bisphosphate (1-16:1, 2-16:1) in the nucleus. PI 4-P 5-kinase (1-16:1, 2-16:1), nucleus (EC 2.7.1.68), encoded by MSS4 [YDR208W]. PMID 22345606. model.S(607,1545) curated (PR #222)
- ATP + H+ + 1-phosphatidyl-1D-myo-inositol 4-phosphate (1-18:0, 2-16:1) => ADP + 1-phosphatidyl-1D-myo-inositol 4,5-bisphosphate (1-18:0, 2-16:1) in the nucleus. PI 4-P 5-kinase (1-18:0, 2-16:1), nucleus (EC 2.7.1.68), encoded by MSS4 [YDR208W]. PMID 22345606. model.S(607,1546) curated (PR #222)
- ATP + H+ + 1-phosphatidyl-1D-myo-inositol 4-phosphate (1-18:1, 2-16:1) => ADP + 1-phosphatidyl-1D-myo-inositol 4,5-bisphosphate (1-18:1, 2-16:1) in the nucleus. PI 4-P 5-kinase (1-18:1, 2-16:1), nucleus (EC 2.7.1.68), encoded by MSS4 [YDR208W]. PMID 22345606. model.S(607,1547) curated (PR #222)
- ATP + H+ + 1-phosphatidyl-1D-myo-inositol 4-phosphate (1-16:0, 2-18:1) => ADP + 1-phosphatidyl-1D-myo-inositol 4,5-bisphosphate (1-16:0, 2-18:1) in the nucleus. PI 4-P 5-kinase (1-16:0, 2-18:1), nucleus (EC 2.7.1.68), encoded by MSS4 [YDR208W]. PMID 22345606. model.S(607,1548) curated (PR #222)
- ATP + H+ + 1-phosphatidyl-1D-myo-inositol 4-phosphate (1-16:1, 2-18:1) => ADP + 1-phosphatidyl-1D-myo-inositol 4,5-bisphosphate (1-16:1, 2-18:1) in the nucleus. PI 4-P 5-kinase (1-16:1, 2-18:1), nucleus (EC 2.7.1.68), encoded by MSS4 [YDR208W]. PMID 22345606. model.S(607,1549) curated (PR #222)
- ATP + H+ + 1-phosphatidyl-1D-myo-inositol 4-phosphate (1-18:0, 2-18:1) => ADP + 1-phosphatidyl-1D-myo-inositol 4,5-bisphosphate (1-18:0, 2-18:1) in the nucleus. PI 4-P 5-kinase (1-18:0, 2-18:1), nucleus (EC 2.7.1.68), encoded by MSS4 [YDR208W]. PMID 22345606. model.S(607,1550) curated (PR #222)
- ATP + H+ + 1-phosphatidyl-1D-myo-inositol 4-phosphate (1-18:1, 2-18:1) => ADP + 1-phosphatidyl-1D-myo-inositol 4,5-bisphosphate (1-18:1, 2-18:1) in the nucleus. PI 4-P 5-kinase (1-18:1, 2-18:1), nucleus (EC 2.7.1.68), encoded by MSS4 [YDR208W]. PMID 22345606. model.S(607,1551) curated (PR #222)
- H2O + 1-phosphatidyl-1D-myo-inositol 3-phosphate (1-16:0, 2-16:1) => 2 H+ + phosphate + 1-phosphatidyl-1D-myo-inositol (1-16:0, 2-16:1) in the endoplasmic reticulum membrane. PI 3-P phosphatase (1-16:0, 2-16:1), ER membrane (EC 3.1.3.-), encoded by SAC1 [YKL212W]. PMID 22345606. model.S(1281,1802) curated (PR #222)
- H2O + 1-phosphatidyl-1D-myo-inositol 3-phosphate (1-16:1, 2-16:1) => 2 H+ + phosphate + 1-phosphatidyl-1D-myo-inositol (1-16:1, 2-16:1) in the endoplasmic reticulum membrane. PI 3-P phosphatase (1-16:1, 2-16:1), ER membrane (EC 3.1.3.-), encoded by SAC1 [YKL212W]. PMID 22345606. model.S(1281,1803) curated (PR #222)
- H2O + 1-phosphatidyl-1D-myo-inositol 3-phosphate (1-18:0, 2-16:1) => 2 H+ + phosphate + 1-phosphatidyl-1D-myo-inositol (1-18:0, 2-16:1) in the endoplasmic reticulum membrane. PI 3-P phosphatase (1-18:0, 2-16:1), ER membrane (EC 3.1.3.-), encoded by SAC1 [YKL212W]. PMID 22345606. model.S(1281,1804) curated (PR #222)
- H2O + 1-phosphatidyl-1D-myo-inositol 3-phosphate (1-18:1, 2-16:1) => 2 H+ + phosphate + 1-phosphatidyl-1D-myo-inositol (1-18:1, 2-16:1) in the endoplasmic reticulum membrane. PI 3-P phosphatase (1-18:1, 2-16:1), ER membrane (EC 3.1.3.-), encoded by SAC1 [YKL212W]. PMID 22345606. model.S(1281,1805) curated (PR #222)
- H2O + 1-phosphatidyl-1D-myo-inositol 3-phosphate (1-16:0, 2-18:1) => 2 H+ + phosphate + 1-phosphatidyl-1D-myo-inositol (1-16:0, 2-18:1) in the endoplasmic reticulum membrane. PI 3-P phosphatase (1-16:0, 2-18:1), ER membrane (EC 3.1.3.-), encoded by SAC1 [YKL212W]. PMID 22345606. model.S(1281,1806) curated (PR #222)
- H2O + 1-phosphatidyl-1D-myo-inositol 3-phosphate (1-16:1, 2-18:1) => 2 H+ + phosphate + 1-phosphatidyl-1D-myo-inositol (1-16:1, 2-18:1) in the endoplasmic reticulum membrane. PI 3-P phosphatase (1-16:1, 2-18:1), ER membrane (EC 3.1.3.-), encoded by SAC1 [YKL212W]. PMID 22345606. model.S(1281,1807) curated (PR #222)
- H2O + 1-phosphatidyl-1D-myo-inositol 3-phosphate (1-18:0, 2-18:1) => 2 H+ + phosphate + 1-phosphatidyl-1D-myo-inositol (1-18:0, 2-18:1) in the endoplasmic reticulum membrane. PI 3-P phosphatase (1-18:0, 2-18:1), ER membrane (EC 3.1.3.-), encoded by SAC1 [YKL212W]. PMID 22345606. model.S(1281,1808) curated (PR #222)
- H2O + 1-phosphatidyl-1D-myo-inositol 3-phosphate (1-18:1, 2-18:1) => 2 H+ + phosphate + 1-phosphatidyl-1D-myo-inositol (1-18:1, 2-18:1) in the endoplasmic reticulum membrane. PI 3-P phosphatase (1-18:1, 2-18:1), ER membrane (EC 3.1.3.-), encoded by SAC1 [YKL212W]. PMID 22345606. model.S(1281,1809) curated (PR #222)
- H2O + 1-phosphatidyl-1D-myo-inositol 3-phosphate (1-16:0, 2-16:1) => phosphate + 2 H+ + 1-phosphatidyl-1D-myo-inositol (1-16:0, 2-16:1) in the Golgi membrane. PI 3-P phosphatase (1-16:0, 2-16:1), Golgi membrane (EC 3.1.3.-), encoded by SAC1 [YKL212W]. PMID 22345606. model.S(1640,1810) curated (PR #222)
- H2O + 1-phosphatidyl-1D-myo-inositol 3-phosphate (1-16:1, 2-16:1) => phosphate + 2 H+ + 1-phosphatidyl-1D-myo-inositol (1-16:1, 2-16:1) in the Golgi membrane. PI 3-P phosphatase (1-16:1, 2-16:1), Golgi membrane (EC 3.1.3.-), encoded by SAC1 [YKL212W]. PMID 22345606. model.S(1640,1811) curated (PR #222)
- H2O + 1-phosphatidyl-1D-myo-inositol 3-phosphate (1-18:0, 2-16:1) => phosphate + 2 H+ + 1-phosphatidyl-1D-myo-inositol (1-18:0, 2-16:1) in the Golgi membrane. PI 3-P phosphatase (1-18:0, 2-16:1), Golgi membrane (EC 3.1.3.-), encoded by SAC1 [YKL212W]. PMID 22345606. model.S(1640,1812) curated (PR #222)
- H2O + 1-phosphatidyl-1D-myo-inositol 3-phosphate (1-18:1, 2-16:1) => phosphate + 2 H+ + 1-phosphatidyl-1D-myo-inositol (1-18:1, 2-16:1) in the Golgi membrane. PI 3-P phosphatase (1-18:1, 2-16:1), Golgi membrane (EC 3.1.3.-), encoded by SAC1 [YKL212W]. PMID 22345606. model.S(1640,1813) curated (PR #222)
- H2O + 1-phosphatidyl-1D-myo-inositol 3-phosphate (1-16:0, 2-18:1) => phosphate + 2 H+ + 1-phosphatidyl-1D-myo-inositol (1-16:0, 2-18:1) in the Golgi membrane. PI 3-P phosphatase (1-16:0, 2-18:1), Golgi membrane (EC 3.1.3.-), encoded by SAC1 [YKL212W]. PMID 22345606. model.S(1640,1814) curated (PR #222)
- H2O + 1-phosphatidyl-1D-myo-inositol 3-phosphate (1-16:1, 2-18:1) => phosphate + 2 H+ + 1-phosphatidyl-1D-myo-inositol (1-16:1, 2-18:1) in the Golgi membrane. PI 3-P phosphatase (1-16:1, 2-18:1), Golgi membrane (EC 3.1.3.-), encoded by SAC1 [YKL212W]. PMID 22345606. model.S(1640,1815) curated (PR #222)
- H2O + 1-phosphatidyl-1D-myo-inositol 3-phosphate (1-18:0, 2-18:1) => phosphate + 2 H+ + 1-phosphatidyl-1D-myo-inositol (1-18:0, 2-18:1) in the Golgi membrane. PI 3-P phosphatase (1-18:0, 2-18:1), Golgi membrane (EC 3.1.3.-), encoded by SAC1 [YKL212W]. PMID 22345606. model.S(1640,1816) curated (PR #222)
- H2O + 1-phosphatidyl-1D-myo-inositol 3-phosphate (1-18:1, 2-18:1) => phosphate + 2 H+ + 1-phosphatidyl-1D-myo-inositol (1-18:1, 2-18:1) in the Golgi membrane. PI 3-P phosphatase (1-18:1, 2-18:1), Golgi membrane (EC 3.1.3.-), encoded by SAC1 [YKL212W]. PMID 22345606. model.S(1640,1817) curated (PR #222)
- H2O + 1-phosphatidyl-1D-myo-inositol 4-phosphate (1-16:0, 2-16:1) => 2 H+ + phosphate + 1-phosphatidyl-1D-myo-inositol (1-16:0, 2-16:1) in the endoplasmic reticulum membrane. PI 4-P phosphatase (1-16:0, 2-16:1), ER membrane (EC 3.1.3.-), encoded by SAC1 [YKL212W]. PMID 22345606. model.S(1281,1834) curated (PR #222)
- H2O + 1-phosphatidyl-1D-myo-inositol 4-phosphate (1-16:1, 2-16:1) => 2 H+ + phosphate + 1-phosphatidyl-1D-myo-inositol (1-16:1, 2-16:1) in the endoplasmic reticulum membrane. PI 4-P phosphatase (1-16:1, 2-16:1), ER membrane (EC 3.1.3.-), encoded by SAC1 [YKL212W]. PMID 22345606. model.S(1281,1835) curated (PR #222)
- H2O + 1-phosphatidyl-1D-myo-inositol 4-phosphate (1-18:0, 2-16:1) => 2 H+ + phosphate + 1-phosphatidyl-1D-myo-inositol (1-18:0, 2-16:1) in the endoplasmic reticulum membrane. PI 4-P phosphatase (1-18:0, 2-16:1), ER membrane (EC 3.1.3.-), encoded by SAC1 [YKL212W]. PMID 22345606. model.S(1281,1836) curated (PR #222)
- H2O + 1-phosphatidyl-1D-myo-inositol 4-phosphate (1-18:1, 2-16:1) => 2 H+ + phosphate + 1-phosphatidyl-1D-myo-inositol (1-18:1, 2-16:1) in the endoplasmic reticulum membrane. PI 4-P phosphatase (1-18:1, 2-16:1), ER membrane (EC 3.1.3.-), encoded by SAC1 [YKL212W]. PMID 22345606. model.S(1281,1837) curated (PR #222)
- H2O + 1-phosphatidyl-1D-myo-inositol 4-phosphate (1-16:0, 2-18:1) => 2 H+ + phosphate + 1-phosphatidyl-1D-myo-inositol (1-16:0, 2-18:1) in the endoplasmic reticulum membrane. PI 4-P phosphatase (1-16:0, 2-18:1), ER membrane (EC 3.1.3.-), encoded by SAC1 [YKL212W]. PMID 22345606. model.S(1281,1838) curated (PR #222)
- H2O + 1-phosphatidyl-1D-myo-inositol 4-phosphate (1-16:1, 2-18:1) => 2 H+ + phosphate + 1-phosphatidyl-1D-myo-inositol (1-16:1, 2-18:1) in the endoplasmic reticulum membrane. PI 4-P phosphatase (1-16:1, 2-18:1), ER membrane (EC 3.1.3.-), encoded by SAC1 [YKL212W]. PMID 22345606. model.S(1281,1839) curated (PR #222)
- H2O + 1-phosphatidyl-1D-myo-inositol 4-phosphate (1-18:0, 2-18:1) => 2 H+ + phosphate + 1-phosphatidyl-1D-myo-inositol (1-18:0, 2-18:1) in the endoplasmic reticulum membrane. PI 4-P phosphatase (1-18:0, 2-18:1), ER membrane (EC 3.1.3.-), encoded by SAC1 [YKL212W]. PMID 22345606. model.S(1281,1840) curated (PR #222)
- H2O + 1-phosphatidyl-1D-myo-inositol 4-phosphate (1-18:1, 2-18:1) => 2 H+ + phosphate + 1-phosphatidyl-1D-myo-inositol (1-18:1, 2-18:1) in the endoplasmic reticulum membrane. PI 4-P phosphatase (1-18:1, 2-18:1), ER membrane (EC 3.1.3.-), encoded by SAC1 [YKL212W]. PMID 22345606. model.S(1281,1841) curated (PR #222)
- H2O + 1-phosphatidyl-1D-myo-inositol 4-phosphate (1-16:0, 2-16:1) => phosphate + 2 H+ + 1-phosphatidyl-1D-myo-inositol (1-16:0, 2-16:1) in the Golgi membrane. PI 4-P phosphatase (1-16:0, 2-16:1), Golgi membrane (EC 3.1.3.-), encoded by SAC1 [YKL212W]. PMID 22345606. model.S(1640,1842) curated (PR #222)
- H2O + 1-phosphatidyl-1D-myo-inositol 4-phosphate (1-16:1, 2-16:1) => phosphate + 2 H+ + 1-phosphatidyl-1D-myo-inositol (1-16:1, 2-16:1) in the Golgi membrane. PI 4-P phosphatase (1-16:1, 2-16:1), Golgi membrane (EC 3.1.3.-), encoded by SAC1 [YKL212W]. PMID 22345606. model.S(1640,1843) curated (PR #222)
- H2O + 1-phosphatidyl-1D-myo-inositol 4-phosphate (1-18:0, 2-16:1) => phosphate + 2 H+ + 1-phosphatidyl-1D-myo-inositol (1-18:0, 2-16:1) in the Golgi membrane. PI 4-P phosphatase (1-18:0, 2-16:1), Golgi membrane (EC 3.1.3.-), encoded by SAC1 [YKL212W]. PMID 22345606. model.S(1640,1844) curated (PR #222)
- H2O + 1-phosphatidyl-1D-myo-inositol 4-phosphate (1-18:1, 2-16:1) => phosphate + 2 H+ + 1-phosphatidyl-1D-myo-inositol (1-18:1, 2-16:1) in the Golgi membrane. PI 4-P phosphatase (1-18:1, 2-16:1), Golgi membrane (EC 3.1.3.-), encoded by SAC1 [YKL212W]. PMID 22345606. model.S(1640,1845) curated (PR #222)
- H2O + 1-phosphatidyl-1D-myo-inositol 4-phosphate (1-16:0, 2-18:1) => phosphate + 2 H+ + 1-phosphatidyl-1D-myo-inositol (1-16:0, 2-18:1) in the Golgi membrane. PI 4-P phosphatase (1-16:0, 2-18:1), Golgi membrane (EC 3.1.3.-), encoded by SAC1 [YKL212W]. PMID 22345606. model.S(1640,1846) curated (PR #222)
- H2O + 1-phosphatidyl-1D-myo-inositol 4-phosphate (1-16:1, 2-18:1) => phosphate + 2 H+ + 1-phosphatidyl-1D-myo-inositol (1-16:1, 2-18:1) in the Golgi membrane. PI 4-P phosphatase (1-16:1, 2-18:1), Golgi membrane (EC 3.1.3.-), encoded by SAC1 [YKL212W]. PMID 22345606. model.S(1640,1847) curated (PR #222)
- H2O + 1-phosphatidyl-1D-myo-inositol 4-phosphate (1-18:0, 2-18:1) => phosphate + 2 H+ + 1-phosphatidyl-1D-myo-inositol (1-18:0, 2-18:1) in the Golgi membrane. PI 4-P phosphatase (1-18:0, 2-18:1), Golgi membrane (EC 3.1.3.-), encoded by SAC1 [YKL212W]. PMID 22345606. model.S(1640,1848) curated (PR #222)
- H2O + 1-phosphatidyl-1D-myo-inositol 4-phosphate (1-18:1, 2-18:1) => phosphate + 2 H+ + 1-phosphatidyl-1D-myo-inositol (1-18:1, 2-18:1) in the Golgi membrane. PI 4-P phosphatase (1-18:1, 2-18:1), Golgi membrane (EC 3.1.3.-), encoded by SAC1 [YKL212W]. PMID 22345606. model.S(1640,1849) curated (PR #222)
- H2O + 1-phosphatidyl-1D-myo-inositol 3,5-bisphosphate (1-16:0, 2-16:1) => 2 H+ + 1-phosphatidyl-1D-myo-inositol 3-phosphate (1-16:0, 2-16:1) + phosphate in the cell envelope. PI 3,5-P2 phosphatase (1-16:0, 2-16:1), cell envelope (EC 3.1.3.-, 3.1.3.36), encoded by INP52 [YNL106C] or INP53 [YOR109W]. PMID 22345606. model.S(600,1850) curated (PR #222)
- H2O + 1-phosphatidyl-1D-myo-inositol 3-phosphate (1-16:0, 2-16:1) => 2 H+ + 1-phosphatidyl-1D-myo-inositol (1-16:0, 2-16:1) + phosphate in the cell envelope. PI 3-P phosphatase (1-16:0, 2-16:1), cell envelope (EC 3.1.3.-, 3.1.3.36), encoded by INP52 [YNL106C] or INP53 [YOR109W]. PMID 22345606. model.S(600,1786) curated (PR #222)
- H2O + 1-phosphatidyl-1D-myo-inositol 3,5-bisphosphate (1-16:1, 2-16:1) => 2 H+ + phosphate + 1-phosphatidyl-1D-myo-inositol 3-phosphate (1-16:1, 2-16:1) in the cell envelope. PI 3,5-P2 phosphatase (1-16:1, 2-16:1), cell envelope (EC 3.1.3.-, 3.1.3.36), encoded by INP52 [YNL106C] or INP53 [YOR109W]. PMID 22345606. model.S(600,1851) curated (PR #222)
- H2O + 1-phosphatidyl-1D-myo-inositol 3-phosphate (1-16:1, 2-16:1) => 2 H+ + 1-phosphatidyl-1D-myo-inositol (1-16:1, 2-16:1) + phosphate in the cell envelope. PI 3-P phosphatase (1-16:1, 2-16:1), cell envelope (EC 3.1.3.-, 3.1.3.36), encoded by INP52 [YNL106C] or INP53 [YOR109W]. PMID 22345606. model.S(600,1787) curated (PR #222)
- H2O + 1-phosphatidyl-1D-myo-inositol 3,5-bisphosphate (1-18:0, 2-16:1) => 2 H+ + phosphate + 1-phosphatidyl-1D-myo-inositol 3-phosphate (1-18:0, 2-16:1) in the cell envelope. PI 3,5-P2 phosphatase (1-18:0, 2-16:1), cell envelope (EC 3.1.3.-, 3.1.3.36), encoded by INP52 [YNL106C] or INP53 [YOR109W]. PMID 22345606. model.S(600,1852) curated (PR #222)
- H2O + 1-phosphatidyl-1D-myo-inositol 3-phosphate (1-18:0, 2-16:1) => 2 H+ + 1-phosphatidyl-1D-myo-inositol (1-18:0, 2-16:1) + phosphate in the cell envelope. PI 3-P phosphatase (1-18:0, 2-16:1), cell envelope (EC 3.1.3.-, 3.1.3.36), encoded by INP52 [YNL106C] or INP53 [YOR109W]. PMID 22345606. model.S(600,1788) curated (PR #222)